# Lysine biosynthesis - Pseudomonas oryzihabitans USDA-ARS-USMARC-56511
KEGG pathway por00300
Organism: Pseudomonas oryzihabitans USDA-ARS-USMARC-56511 (Prokaryotes > Bacteria > other Gammaproteobacteria > Pseudomonas)
Genes are placed on KEGG's reference pathway by orthology. The organism may not use every step.
Class: Metabolism > Amino acid metabolism

## Lysine biosynthesis, succinyl-DAP pathway, aspartate => lysine (module M00016, complete in this genome)
Step 1: L-Aspartate => 4-Phospho-L-aspartate. ATP + L-Aspartate <=> ADP + 4-Phospho-L-aspartate (R00480, EC 2.7.2.4). Catalysed by aspartate kinase: APT59_07560.
Step 2: 4-Phospho-L-aspartate => L-Aspartate 4-semialdehyde. L-Aspartate 4-semialdehyde + Orthophosphate + NADP+ <=> 4-Phospho-L-aspartate + NADPH + H+ (R02291, EC 1.2.1.11). Catalysed by aspartate-semialdehyde dehydrogenase: APT59_12720.
Step 3: L-Aspartate 4-semialdehyde => (2S,4S)-4-Hydroxy-2,3,4,5-tetrahydrodipicolinate. L-Aspartate 4-semialdehyde + Pyruvate <=> (2S,4S)-4-Hydroxy-2,3,4,5-tetrahydrodipicolinate + H2O (R10147, EC 4.3.3.7). Catalysed by 4-hydroxy-tetrahydrodipicolinate synthase: APT59_04805, APT59_08445, APT59_14940.
Step 4: (2S,4S)-4-Hydroxy-2,3,4,5-tetrahydrodipicolinate => 2,3,4,5-Tetrahydrodipicolinate. 2,3,4,5-Tetrahydrodipicolinate + NAD+ + H2O <=> (2S,4S)-4-Hydroxy-2,3,4,5-tetrahydrodipicolinate + NADH + H+ (R04198, EC 1.17.1.8). Catalysed by 4-hydroxy-tetrahydrodipicolinate reductase: APT59_02265. Alternatively: 2,3,4,5-Tetrahydrodipicolinate + NADP+ + H2O <=> (2S,4S)-4-Hydroxy-2,3,4,5-tetrahydrodipicolinate + NADPH + H+ (R04199, EC 1.17.1.8). Catalysed by 4-hydroxy-tetrahydrodipicolinate reductase: APT59_02265.
Step 5: 2,3,4,5-Tetrahydrodipicolinate => N-Succinyl-2-L-amino-6-oxoheptanedioate. Succinyl-CoA + 2,3,4,5-Tetrahydrodipicolinate + H2O <=> CoA + N-Succinyl-2-L-amino-6-oxoheptanedioate (R04365, EC 2.3.1.117). Catalysed by 2,3,4,5-tetrahydropyridine-2,6-dicarboxylate N-succinyltransferase: APT59_15925.
Step 6: N-Succinyl-2-L-amino-6-oxoheptanedioate <=> N-Succinyl-LL-2,6-diaminoheptanedioate. N-Succinyl-LL-2,6-diaminoheptanedioate + 2-Oxoglutarate <=> N-Succinyl-2-L-amino-6-oxoheptanedioate + L-Glutamate (R04475, EC 2.6.1.17). Catalysed by N-succinyldiaminopimelate aminotransferase: APT59_06105.
Step 7: N-Succinyl-LL-2,6-diaminoheptanedioate => LL-2,6-Diaminoheptanedioate. N-Succinyl-LL-2,6-diaminoheptanedioate + H2O <=> Succinate + LL-2,6-Diaminoheptanedioate (R02734, EC 3.5.1.18). Catalysed by succinyl-diaminopimelate desuccinylase: APT59_05010.
Step 8: LL-2,6-Diaminoheptanedioate <=> meso-2,6-Diaminoheptanedioate (R02735, EC 5.1.1.7). Catalysed by diaminopimelate epimerase: APT59_20810.
Step 9: meso-2,6-Diaminoheptanedioate => L-Lysine. meso-2,6-Diaminoheptanedioate <=> L-Lysine + CO2 (R00451, EC 4.1.1.20). Catalysed by diaminopimelate decarboxylase: APT59_20805.

## Further reactions
  2-Oxoadipate <=> L-2-Aminoadipate. L-2-Aminoadipate + 2-Oxoglutarate <=> 2-Oxoadipate + L-Glutamate (R01939, EC 2.6.1.39). Catalysed by 2-aminoadipate transaminase: APT59_11545.
  meso-2,6-Diaminoheptanedioate => UDP-N-acetylmuramoyl-L-alanyl-gamma-D-glutamyl-meso-2,6-diaminopimelate. ATP + UDP-N-acetylmuramoyl-L-alanyl-D-glutamate + meso-2,6-Diaminoheptanedioate <=> ADP + Orthophosphate + UDP-N-acetylmuramoyl-L-alanyl-gamma-D-glutamyl-meso-2,6-diaminopimelate (R02788, EC 6.3.2.13). Catalysed by UDP-N-acetylmuramoyl-L-alanyl-D-glutamate--2,6-diaminopimelate ligase: APT59_17240.
  UDP-N-acetylmuramoyl-L-alanyl-gamma-D-glutamyl-meso-2,6-diaminopimelate => UDP-N-acetylmuramoyl-L-alanyl-D-glutamyl-6-carboxy-L-lysyl-D-alanyl-D-alanine. ATP + UDP-N-acetylmuramoyl-L-alanyl-gamma-D-glutamyl-meso-2,6-diaminopimelate + D-Alanyl-D-alanine <=> ADP + Orthophosphate + UDP-N-acetylmuramoyl-L-alanyl-D-glutamyl-6-carboxy-L-lysyl-D-alanyl-D-alanine (R04617, EC 6.3.2.10). Catalysed by UDP-N-acetylmuramoyl-tripeptide--D-alanyl-D-alanine ligase: APT59_17235.
  L-Homoserine <=> L-Aspartate 4-semialdehyde. L-Homoserine + NAD+ <=> L-Aspartate 4-semialdehyde + NADH + H+ (R01773, EC 1.1.1.3). Catalysed by homoserine dehydrogenase: APT59_17620.
  L-Homoserine <=> L-Aspartate 4-semialdehyde. L-Homoserine + NADP+ <=> L-Aspartate 4-semialdehyde + NADPH + H+ (R01775, EC 1.1.1.3). Catalysed by homoserine dehydrogenase: APT59_17620.

## Modules complete in this genome
  Lysine biosynthesis, succinyl-DAP pathway, aspartate => lysine (M00016)
